Unassigned in Escherichia coli str. K-12 substr. MG1655
Subsystem of E. coli pgi16h (JBEI/jqmm), a genome-scale metabolic model of Escherichia coli str. K-12 substr. MG1655. It holds 9 reactions and 11 genes.

1. Trans-aconitate methyltransferase, EC 2.1.1.144
   trans Aconitate + S Adenosyl L methionine → E 3 carboxy 2 pentenedioate 6 methyl ester + S Adenosyl L homocysteine  (cytosol)
   Genes: tam [b1519]

2. ATP maintenance requirement, EC 3.6.1.15, 3.6.1.3, 3.6.1.5
   ATP + H2O → ADP + H + Phosphate  (cytosol)

3. Betaine-aldehyde dehydrogenase, EC 1.2.1.8
   Betaine aldehyde + H2O + NAD+ → Glycine betaine + 2 H + Nicotinamide adenine dinucleotide reduced  (cytosol)
   Genes: betB [b0312]

4. Betaine-aldehyde dehydrogenase, EC 1.2.1.8
   Betaine aldehyde + H2O + NADP+ → Glycine betaine + 2 H + Nicotinamide adenine dinucleotide phosphate reduced  (cytosol)
   Genes: betB [b0312]

5. Catalase, EC 1.11.1.21, 1.11.1.6
   2 Hydrogen peroxide → 2 H2O + O2  (cytosol)
   Genes: katE [b1732] or katG [b3942]

6. Cyanide sulfurtransferase, EC 2.8.1.1
   Hydrogen cyanide CHN + Thiosulfate → H + Sulfite + Thiocyanate CNS  (cytosol)
   Genes: glpE [b3425]

7. HCO3 equilibration reaction, EC 4.2.1.1
   CO2 + H2O ⇌ H + Bicarbonate  (cytosol)
   Genes: cynT [b0339] or can [b0126]

8. Selenophosphate synthase, EC 2.7.9.3
   ATP + H2O + Selenide HSe → AMP + Phosphate + Selenophosphate  (cytosol)
   Genes: selD [b1764]

9. Superoxide dismutase, EC 1.15.1.1
   2 H + 2 Superoxide anion → Hydrogen peroxide + O2  (cytosol)
   Genes: sodA [b3908] or sodB [b1656] or sodC [b1646]

Genes: tam, betB, katE, katG, glpE, cynT, can, selD, sodA, sodB, sodC